SRR9220595.asm1 (Gibbons-Lab/2021_microbiome_course_data): Alanine and Aspartate Metabolism
Organism: an organism or community that the file does not name
11 reactions and 20 genes.
The model file names no subsystems; reactions are grouped by the subsystem or pathway that their identifiers have in BiGG, VMH, KEGG or MetaCyc, so a group may be only a fragment of its pathway.

1. Alanine racemase (ALAR), EC 5.1.1.1
   L-Alanine <=> D-Alanine  (cytosol)
   Genes: k141_345_135 or k141_429_84 or k141_46_46
   Rhea 20249, 20250; KEGG R00401; MetaNetX MNXR95693

2. D-Amino acid dehydrogenase (DAAD), EC 1.4.99.1
   D-Alanine + FAD + H2O => FADH2 + Ammonium + Pyruvate  (cytosol)
   Genes: k141_345_134
   MetaNetX MNXR97073

3. L-alanine transaminase (ALATA_L), EC 2.6.1.2
   2-Oxoglutarate + L-Alanine <=> L-Glutamate + Pyruvate  (cytosol)
   Genes: k141_219_156 or k141_219_84 or k141_253_20
   Rhea 19453, 19454; KEGG R00258; MetaNetX MNXR95698

4. Aspartate transaminase (ASPTA), EC 2.6.1.1
   2-Oxoglutarate + L-Aspartate <=> L-Glutamate + Oxaloacetate  (cytosol)
   Genes: k141_219_156 or k141_219_84 or k141_253_20 or k141_452_8 or k141_467_95 or k141_46_47 or k141_745_254
   Rhea 21824, 21825; KEGG R00355; MetaNetX MNXR96079

5. L-asparaginase (ASNNpp), EC 3.5.1.1, 3.5.1.38, 3.5.5.4
   L-Asparagine + H2O => L-Aspartate + Ammonium  (periplasm)
   Genes: k141_429_90 or k141_745_108
   Rhea 21016, 21017; KEGG R00485; MetaNetX MNXR96056

6. Aspartate racemase (ASPR), EC 5.1.1.13
   D-Aspartate <=> L-Aspartate  (cytosol)
   Genes: k141_221_15
   Rhea 14973, 14974; KEGG R00491; MetaNetX MNXR96097

7. Asparagine synthase (glutamine-hydrolysing) (ASNS1), EC 6.3.5.4
   L-Aspartate + ATP + L-Glutamine + H2O => AMP + L-Asparagine + L-Glutamate + H+ + Diphosphate  (cytosol)
   Genes: k141_253_82 or k141_352_56
   Rhea 12228, 12229; KEGG R00578; MetaNetX MNXR96059

8. L-asparaginase (ASNN), EC 3.5.1.1, 3.5.1.38, 3.5.5.4
   L-Asparagine + H2O => L-Aspartate + Ammonium  (cytosol)
   Genes: k141_220_71 or k141_352_56 or k141_429_90 or k141_745_108
   Rhea 21016, 21017; KEGG R00485; MetaNetX MNXR96056

9. Asparagine synthetase (ASNS2), EC 6.3.1.1, 6.3.5.4
   L-Aspartate + ATP + Ammonium => AMP + L-Asparagine + H+ + Diphosphate  (cytosol)
   Genes: k141_253_82 or k141_429_90 or k141_475_28
   Rhea 11372, 11373; KEGG R00483; MetaNetX MNXR96060

10. L-aspartate oxidase (ASPO1), EC 1.4.3.16, 1.4.3.2
   L-Aspartate + H2O + O2 => Hydrogen peroxide + Ammonium + Oxaloacetate  (cytosol)
   Genes: k141_352_220
   Rhea 19025, 19026; KEGG R00357; MetaNetX MNXR96088

11. L-aspartase (ASPT), EC 4.3.1.1
   L-Aspartate => Fumarate + Ammonium  (cytosol)
   Genes: k141_584_71
   Rhea 16601, 16602; KEGG R00490; MetaNetX MNXR96099

Genes: k141_345_135, k141_429_84, k141_46_46, k141_219_156, k141_219_84, k141_253_20, k141_220_71, k141_352_56, k141_429_90, k141_745_108, k141_253_82, k141_475_28, k141_352_220, k141_221_15, k141_584_71, k141_452_8, k141_467_95, k141_46_47, k141_745_254, k141_345_134